Transport, extracellular in Scardovia wiggsiae F0424
Subsystem of EMBL GEMs Scardovia wiggsiae F0424, a genome-scale metabolic model of Scardovia wiggsiae F0424. It holds 34 reactions and 14 genes.
The model file names no subsystems; reactions are grouped by the subsystem or pathway that their identifiers have in BiGG, VMH, KEGG or MetaCyc, so a group may be only a fragment of its pathway.

1. Acetaldehyde reversible transport (ACALDt)
   Acetaldehyde [extracellular space] <=> Acetaldehyde [cytosol]
   Genes: none (spontaneous)

2. Acetate reversible transport via proton symport (ACt2r)
   Acetate [extracellular space] + H+ [extracellular space] <=> Acetate [cytosol] + H+ [cytosol]

3. L alanine reversible transport via proton symport (ALAt2r)
   L-Alanine [extracellular space] + H+ [extracellular space] <=> L-Alanine [cytosol] + H+ [cytosol]
   Genes: WP_007147794.1

4. L arganine reversible transport via proton symport (ARGt2r)
   L-Arginine [extracellular space] + H+ [extracellular space] => L-Arginine [cytosol] + H+ [cytosol]
   Genes: WP_007147644.1

5. Benzoate transport (diffusion) (BZt)
   Benzoate [extracellular space] <=> Benzoate [cytosol]
   Genes: none (spontaneous)

6. Choline transport via proton symport (CHLt2)
   Choline [extracellular space] + H+ [extracellular space] <=> Choline [cytosol] + H+ [cytosol]

7. CO2 transporter via diffusion (CO2t)
   CO2 [extracellular space] <=> CO2 [cytosol]
   Genes: none (spontaneous)

8. Cytidine transport in via sodium symport (CYTDt4)
   Cytidine [extracellular space] + Sodium [extracellular space] => Cytidine [cytosol] + Sodium [cytosol]
   Genes: WP_007147303.1

9. M-diaminopimelic acid ABC transport (DAPabc)
   ATP [cytosol] + H2O [cytosol] + Meso-2,6-Diaminoheptanedioate [extracellular space] => Meso-2,6-Diaminoheptanedioate [cytosol] + ADP [cytosol] + H+ [cytosol] + Phosphate [cytosol]

10. Deoxyribose transport via ABC system (DRIBabc)
   ATP [cytosol] + H2O [cytosol] + Deoxyribose [extracellular space] => ADP [cytosol] + H+ [cytosol] + Phosphate [cytosol] + Deoxyribose [cytosol]
   Genes: WP_007148063.1 and WP_007148064.1 and WP_007148065.1 and WP_007148066.1

11. Deoxyuridine transport in via proton symport (DURIt2)
   Deoxyuridine [extracellular space] + H+ [extracellular space] => Deoxyuridine [cytosol] + H+ [cytosol]

12. D-glucose transport in via proton symport (GLCt2)
   D-Glucose [extracellular space] + H+ [extracellular space] => D-Glucose [cytosol] + H+ [cytosol]
   Genes: WP_007147149.1

13. Glycolate transport via proton symport, reversible (GLYCLTt2r)
   Glycolate [extracellular space] + H+ [extracellular space] <=> Glycolate [cytosol] + H+ [cytosol]

14. Glycine reversible transport via proton symport (GLYt2r)
   Glycine [extracellular space] + H+ [extracellular space] <=> Glycine [cytosol] + H+ [cytosol]
   Genes: WP_007147794.1

15. Guanine reversible transport via proton symport (GUAt2r)
   Guanine [extracellular space] + H+ [extracellular space] => Guanine [cytosol] + H+ [cytosol]
   Genes: ABKA16_RS04985

16. H2O transport via diffusion (H2Ot)
   H2O [extracellular space] <=> H2O [cytosol]
   Genes: WP_007147262.1 (can also be spontaneous)

17. H2St
   Hydrogen sulfide [extracellular space] <=> Hydrogen sulfide [cytosol]
   Genes: none (spontaneous)

18. Hypoxanthine reversible transport via proton symport (HXANt2r)
   H+ [extracellular space] + Hypoxanthine [extracellular space] => H+ [cytosol] + Hypoxanthine [cytosol]
   Genes: ABKA16_RS04985

19. Potassium reversible transport  via proton symport (Kt2r)
   H+ [extracellular space] + Potassium [extracellular space] => H+ [cytosol] + Potassium [cytosol]
   Genes: WP_007147824.1

20. Lactose transport via proton symport (LCTSt)
   H+ [extracellular space] + Lactose [extracellular space] <=> H+ [cytosol] + Lactose [cytosol]

21. L lysine reversible transport via proton symport (LYSt2r)
   H+ [extracellular space] + L-Lysine [extracellular space] => H+ [cytosol] + L-Lysine [cytosol]
   Genes: WP_007148174.1

22. Maltotetraose transport via ABC system (MALTTTRabc), EC 3.6.3
   ATP [cytosol] + H2O [cytosol] + Maltotetraose [extracellular space] => ADP [cytosol] + H+ [cytosol] + Maltotetraose [cytosol] + Phosphate [cytosol]

23. Melibiose transport in via symport (MELIBt2)
   H+ [extracellular space] + Melibiose [extracellular space] => H+ [cytosol] + Melibiose [cytosol]
   Genes: WP_007147958.1

24. Nicotinic acid transport (NACt)
   Nicotinate [extracellular space] => Nicotinate [cytosol]

25. Sodium proton antiporter  HNA is 11 (NAt3_1)
   Sodium [cytosol] + H+ [extracellular space] => H+ [cytosol] + Sodium [extracellular space]
   Genes: WP_007147299.1

26. Sodium proton antiporter (H:NA is 1.5) (NAt3_15)
   2 Sodium [cytosol] + 3 H+ [extracellular space] => 3 H+ [cytosol] + 2 Sodium [extracellular space]
   Genes: WP_007147299.1

27. Ammonia reversible transport (NH4t)
   Ammonium [extracellular space] <=> Ammonium [cytosol]
   Genes: none (spontaneous)

28. Nmntp (NMNTP)
   H+ [extracellular space] + NMN [extracellular space] => H+ [cytosol] + NMN [cytosol]

29. O2 transport  diffusion (O2t)
   O2 [extracellular space] <=> O2 [cytosol]
   Genes: none (spontaneous)

30. Pantothenate reversible transport via proton symport (PNTOt2)
   H+ [extracellular space] + (R)-Pantothenate [extracellular space] <=> H+ [cytosol] + (R)-Pantothenate [cytosol]

31. Succinate transport via proton symport (SUCCt2r)
   H+ [extracellular space] + Succinate [extracellular space] <=> H+ [cytosol] + Succinate [cytosol]

32. Thymidine transport in via sodium symport (THMDt4)
   Sodium [extracellular space] + Thymidine [extracellular space] => Sodium [cytosol] + Thymidine [cytosol]
   Genes: WP_007147303.1

33. Thiamine transport in via proton symport (THMt2)
   H+ [extracellular space] + Thiamin [extracellular space] => H+ [cytosol] + Thiamin [cytosol]

34. Uridine transport in via sodium symport (URIt4)
   Sodium [extracellular space] + Uridine [extracellular space] => Sodium [cytosol] + Uridine [cytosol]
   Genes: WP_007147303.1

Genes: WP_007147794.1, WP_007147644.1, WP_007147303.1, WP_007148063.1, WP_007148064.1, WP_007148065.1, WP_007148066.1, WP_007147149.1, ABKA16_RS04985, WP_007147262.1, WP_007147824.1, WP_007148174.1, WP_007147958.1, WP_007147299.1